Cardiolipin Biosynthesis CL(a-13:0/a-15:0/i-22:0/i-21:0)[rac] (SMP0591110)

Organism: Rattus norvegicus
Category: Metabolite Pathway / Metabolic
Propagated by homology from SMP0361042

Summary:
Cardiolipin (CL) is an important component of the inner mitochondrial membrane where it constitutes about 20% of the total lipid composition. It is essential for the optimal function of numerous enzymes that are involved in mitochondrial energy metabolism (Wikipedia). Cardiolipin biosynthesis occurs mainly in the mitochondria, but there also exists an alternative synthesis route for CDP-diacylglycerol that takes place in the endoplasmic reticulum. This second route may supplement this pathway. All membrane-localized enzymes are coloured dark green in the image. First, dihydroxyacetone phosphate (or glycerone phosphate) from glycolysis is used by the cytosolic enzyme glycerol-3-phosphate dehydrogenase [NAD(+)] to synthesize sn-glycerol 3-phosphate. Second, the mitochondrial outer membrane enzyme glycerol-3-phosphate acyltransferase esterifies an acyl-group to the sn-1 position of sn-glycerol 3-phosphate to form 1-acyl-sn-glycerol 3-phosphate (lysophosphatidic acid or LPA). Third, the enzyme 1-acyl-sn-glycerol-3-phosphate acyltransferase converts LPA into phosphatidic acid (PA or 1,2-diacyl-sn-glycerol 3-phosphate) by esterifying an acyl-group to the sn-2 position of the glycerol backbone. PA is then transferred to the inner mitochondrial membrane to continue cardiolipin synthesis. Fourth, magnesium-dependent phosphatidate cytidylyltransferase catalyzes the conversion of PA into CDP-diacylglycerol. Fifth, CDP-diacylglycerol--glycerol-3-phosphate 3-phosphatidyltransferase synthesizes phosphatidylglycerophosphate (PGP). Sixth, phosphatidylglycerophosphatase and protein-tyrosine phosphatase dephosphorylates PGP to form phosphatidylglycerol (PG). Last, cardiolipin synthase catalyzes the synthesis of cardiolipin by transferring a phosphatidyl group from a second CDP-diacylglycerol to PG. It requires a divalent metal cation cofactor.

References:
PMID 15057822, PMID 22673903, PMID 15489334, PMID 15632090